L-arginine degradation VI (arginase 2 pathway) in an organism or community that the file does not name
Subsystem of Prokaryote_Universal (emmamglass/reconstructor), a genome-scale metabolic model of an organism or community that the file does not name. It holds 3 reactions.
The model file names no subsystems; reactions are grouped by the subsystem or pathway that their identifiers have in BiGG, VMH, KEGG or MetaCyc, so a group may be only a fragment of its pathway.

1. Proline Oxidase, EC 1.5.1.2
   L-Proline + NAD(P)+ ⇌ 2 H+ + 1-Pyrroline-5-carboxylate + NADH-P-OR-NOP  (cytosol)

2. 1-pyrroline-5-carboxylate reductase, EC 1.5.1.2
   L-Proline + NAD(P)+ ⇌ 2 H+ + 1-Pyrroline-5-carboxylate + NADH-P-OR-NOP  (cytosol)

3. 1-pyrroline-5-carboxylate reductase, EC 1.5.1.2
   L-Proline + NAD(P)+ ⇌ 2 H+ + 1-Pyrroline-5-carboxylate + NADH-P-OR-NOP  (cytosol)